One subsystem of Path2Models BMID000000142101, a genome-scale metabolic model of Chlamydia psittaci 01DC11: 7 reactions and 1 gene.
The model assigns no subsystems; reactions are grouped by the KEGG pathway of their KEGG reaction, so a group may be only a fragment of its pathway. Arrows are two-way because the pipeline did not curate directions.

1. L-Valine:pyruvate aminotransferase, EC 2.6.1.66
   3-methyl-2-oxobutanoate + L-alanine zwitterion <=> L-valine zwitterion + pyruvate  (intracellular)
   Genes: CPS0A_0916
   KEGG R01215

2. L-Valine:NAD+ oxidoreductase(deaminating), EC 1.4.1.23, 1.4.1.9
   H(+) + NADH(2-) + NH4(+) + 3-methyl-2-oxobutanoate <=> L-valine zwitterion + H2O + NAD(+)  (intracellular)
   Genes: CPS0A_0916
   KEGG R01434

3. L-leucine:NAD+ oxidoreductase (deaminating), EC 1.4.1.9
   H(+) + NADH(2-) + NH4(+) + 4-methyl-2-oxopentanoate <=> L-leucine zwitterion + H2O + NAD(+)  (intracellular)
   Genes: CPS0A_0916
   KEGG R01088

4. L-Leucine:2-oxoglutarate aminotransferase, EC 2.6.1.42, 2.6.1.6, 2.6.1.67
   4-methyl-2-oxopentanoate + L-glutamate <=> L-leucine zwitterion + 2-oxoglutarate  (intracellular)
   Genes: CPS0A_0916
   KEGG R01090

5. L-Valine:2-oxoglutarate aminotransferase, EC 2.6.1.42, 2.6.1.6
   3-methyl-2-oxobutanoate + L-glutamate <=> L-valine zwitterion + 2-oxoglutarate  (intracellular)
   Genes: CPS0A_0916
   KEGG R01214

6. L-Isoleucine:2-oxoglutarate aminotransferase, EC 2.6.1.42, 2.6.1.67
   2-oxoglutarate + L-isoleucine zwitterion <=> (S)-3-methyl-2-oxovalerate + L-glutamate  (intracellular)
   Genes: CPS0A_0916
   KEGG R02199

7. L-Isoleucine:NAD+ oxidoreductase(deaminating), EC 1.4.1.9
   H2O + L-isoleucine zwitterion + NAD(+) <=> H(+) + NADH(2-) + NH4(+) + (S)-3-methyl-2-oxovalerate  (intracellular)
   Genes: CPS0A_0916
   KEGG R02196

Subsystem: Valine, leucine and isoleucine biosynthesis